Citrate cycle (TCA cycle) in an organism or community that the file does not name
Subsystem of model_spneumoniaeR6 (BioSystemsUM/biomeneco), a genome-scale metabolic model of an organism or community that the file does not name. It holds 4 reactions and 4 genes.

1. Acetyl-CoA+EnzymeN6-(dihydrolipoyl)lysine<=>CoA+[Dihydrolipoyllysine-residueacetyltransferase]S-acetyldihydrolipoyllysine, EC 2.3.1.12
   Enzyme N6-(dihydrolipoyl)lysine + Acetyl-CoA <-> CoA + [Dihydrolipoyllysine-residue acetyltransferase] S-acetyldihydrolipoyllysine  (cytoplasmic)
   Genes: acoC [spr1049]

2. EnzymeN6-(dihydrolipoyl)lysine+NAD+<=>EnzymeN6-(lipoyl)lysine+NADH+H+, EC 1.8.1.4
   Enzyme N6-(dihydrolipoyl)lysine + NAD+ <-> NADH + H+ + Enzyme N6-(lipoyl)lysine  (cytoplasmic)
   Genes: acoL [spr1048]

3. 2-(alpha-Hydroxyethyl)thiaminediphosphate+EnzymeN6-(lipoyl)lysine=>[Dihydrolipoyllysine-residueacetyltransferase]S-acetyldihydrolipoyllysine+Thiamindiphosphate, EC 1.2.4.1
   2-(alpha-Hydroxyethyl)thiamine diphosphate + Enzyme N6-(lipoyl)lysine -> Thiamin diphosphate + [Dihydrolipoyllysine-residue acetyltransferase] S-acetyldihydrolipoyllysine  (cytoplasmic)

4. Pyruvate+Thiamindiphosphate=>2-(alpha-Hydroxyethyl)thiaminediphosphate+CO2, EC 1.2.4.1, 2.2.1.6, 4.1.1.1
   Thiamin diphosphate + Pyruvate -> 2-(alpha-Hydroxyethyl)thiamine diphosphate + CO2  (cytoplasmic)
   Genes: ilvH [spr0402] or ilvB [spr0401]